Model Exported from COBRA Toolbox (qLSLab/integrate): Tyrosine metabolism
Organism: an organism or community that the file does not name
4 reactions and 4 genes.
The model file names no subsystems; reactions are grouped by the subsystem or pathway that their identifiers have in BiGG, VMH, KEGG or MetaCyc, so a group may be only a fragment of its pathway.

1. HPPOR, EC 1.13.11.27
   O2c + hppc → CO2c + hgentisc  (cytoplasm)
   Genes: HGNC:5147

2. Homogentisateoxygen 1 2 oxidoreductase  decyclizing, EC 1.13.11.5
   O2c + hgentisc → Hc + 4mlacacc  (cytoplasm)
   Genes: HGNC:4892 Closed in the default model.

3. Maleylacetoacetate isomerase, EC 5.2.1.2
   4mlacacc → 4fumacacc  (cytoplasm)
   Genes: HGNC:4643

4. Fumarylacetoacetase, EC 3.7.1.2
   H2Oc + 4fumacacc → fumaratec + Hc + acetoacetatec  (cytoplasm)
   Genes: HGNC:3579

Genes: HGNC:5147, HGNC:4892, HGNC:4643, HGNC:3579